A KEGG organism pathway
Organism: Rhizobium sp. K102 (Prokaryotes > Bacteria > Alphaproteobacteria > Rhizobium)
Genes are placed on KEGG's reference pathway by orthology. The organism may not use every step.
Only part of this genome's gene assignments is listed here.

Reactions:
3-Indoleacetonitrile => (Indol-3-yl)acetamide. (Indol-3-yl)acetamide <=> 3-Indoleacetonitrile + H2O (R04020, EC 4.2.1.84). Catalysed by nitrile hydratase subunit beta: nthB (MHI61_09495).
2-Oxoadipate => Glutaryl-CoA. 2-Oxoadipate + CoA + NAD+ <=> Glutaryl-CoA + CO2 + NADH + H+ (R01933, EC 1.2.1.-). Catalysed by dihydrolipoyl dehydrogenase: lpdA (MHI61_13620), lpdA (MHI61_25145), lpdA (MHI61_30805); 2-oxoglutarate dehydrogenase E2 component (dihydrolipoamide succinyltransferase): odhB (MHI61_25120).

This pathway is Tryptophan metabolism - Rhizobium sp. K102.
KEGG pathway rhik00380
Class: Metabolism > Amino acid metabolism
